Path2Models BMID000000142539: One carbon pool by folate
Organism: Wolbachia endosymbiont of Onchocerca ochengi
18 reactions and 7 genes.
The model assigns no subsystems; reactions are grouped by the KEGG pathway of their KEGG reaction, so a group may be only a fragment of its pathway. Arrows are two-way because the pipeline did not curate directions.

1. 5,10-methylenetetrahydrofolate,NADPH:dUMP C-methyltransferase (MNXR16754_i), EC 2.1.1.148
   H(+) + (6R)-5,10-methylenetetrahydrofolate + dUMP + NADPH ⇌ dTMP + NADP(+) + (6S)-5,6,7,8-tetrahydrofolate  (intracellular)
   Genes: wOo_03250
   KEGG R06613

2. 5,6,7,8-tetrahydrofolate:NADP+ oxidoreductase (MNXR1561_i), EC 1.5.1.3
   H(+) + dihydrofolate(2-) + NADPH ⇌ NADP(+) + (6S)-5,6,7,8-tetrahydrofolate  (intracellular)
   Genes: wOo_06870
   KEGG R00939

3. dihydrofolate:NADP+ oxidoreductase (MNXR2269_i), EC 1.5.1.3
   H(+) + NADPH + folate ⇌ dihydrofolate(2-) + NADP(+)  (intracellular)
   Genes: wOo_06870
   KEGG R02236

4. 5,6,7,8-tetrahydrofolate:NAD+ oxidoreductase (MNXR14705_i), EC 1.5.1.3
   H(+) + NADH(2-) + dihydrofolate(2-) ⇌ (6S)-5,6,7,8-tetrahydrofolate + NAD(+)  (intracellular)
   Genes: wOo_06870
   KEGG R00936

5. dihydrofolate:NAD+ oxidoreductase (MNXR14999_i), EC 1.5.1.3
   H(+) + NADH(2-) + folate ⇌ dihydrofolate(2-) + NAD(+)  (intracellular)
   Genes: wOo_06870
   KEGG R02235

6. 5,6,7,8-tetrahydrofolate:NAD+ oxidoreductase (MNXR14706_i), EC 1.5.1.3
   2 H(+) + 2 NADH(2-) + folate ⇌ (6S)-5,6,7,8-tetrahydrofolate + 2 NAD(+)  (intracellular)
   Genes: wOo_06870
   KEGG R00937

7. 5,10-methylenetetrahydrofolate:NAD+ oxidoreductase (MNXR3643_i), EC 1.5.1.15, 1.5.1.5
   (6R)-5,10-methylenetetrahydrofolate + NAD(+) ⇌ NADH(2-) + (6R)-5,10-methenyltetrahydrofolate  (intracellular)
   Genes: wOo_03180
   KEGG R01218

8. R04326 (MNXR15637_i), EC 2.1.2.2
   H2O + N(1)-(5-phospho-D-ribosyl)glycinamide(1-) + (6R)-5,10-methenyltetrahydrofolate ⇌ 2 H(+) + N(2)-formyl-N(1)-(5-phospho-D-ribosyl)glycinamide(2-) + (6S)-5,6,7,8-tetrahydrofolate  (intracellular)
   Genes: wOo_04590
   KEGG R04326

9. 10-Formyltetrahydrofolate:5'-phosphoribosylglycinamide formyltransferase (MNXR2551_i), EC 2.1.2.2
   H(+) + N(2)-formyl-N(1)-(5-phospho-D-ribosyl)glycinamide(2-) + (6S)-5,6,7,8-tetrahydrofolate ⇌ 10-formyltetrahydrofolate(2-) + N(1)-(5-phospho-D-ribosyl)glycinamide(1-)  (intracellular)
   Genes: wOo_04590 or wOo_01240
   KEGG R04325

10. 10-Formyltetrahydrofolate:5'-phosphoribosyl-5-amino-4-imidazolecarboxamide formyltransferase (MNXR588_i), EC 2.1.2.3
   10-formyltetrahydrofolate(2-) + 5-amino-1-(5-phospho-D-ribosyl)imidazole-4-carboxamide(2-) ⇌ 5-formamido-1-(5-phospho-D-ribosyl)imidazole-4-carboxamide(2-) + (6S)-5,6,7,8-tetrahydrofolate  (intracellular)
   Genes: wOo_01240 or wOo_04590
   KEGG R04560

11. 5,10-Methylenetetrahydrofolate:glycine hydroxymethyltransferase (MNXR2619_i), EC 2.1.2.1
   (6R)-5,10-methylenetetrahydrofolate + H2O + glycine ⇌ L-serine + (6S)-5,6,7,8-tetrahydrofolate  (intracellular)
   Genes: wOo_04430
   KEGG R00945

12. 10-Formyltetrahydrofolate:L-methionyl-tRNA N-formyltransferase (MNXR55425_i), EC 2.1.2.9
   (6S)-5,6,7,8-tetrahydrofolate + N-formylmethionyl-tRNA(fMet) ⇌ 10-formyltetrahydrofolate(2-) + Met-tRNA(Met)  (intracellular)
   Genes: wOo_10560
   KEGG R03940

13. 5,10-Methenyltetrahydrofolate 5-hydrolase (decyclizing) (MNXR3641_i), EC 3.5.4.9, 6.3.4.3
   H2O + (6R)-5,10-methenyltetrahydrofolate ⇌ H(+) + 10-formyltetrahydrofolate(2-)  (intracellular)
   Genes: wOo_03180
   KEGG R01655

14. Formate:tetrahydrofolate ligase (ADP-forming) (MNXR2319_i), EC 3.5.4.9, 6.3.4.3
   ATP + formate + (6S)-5,6,7,8-tetrahydrofolate ⇌ 10-formyltetrahydrofolate(2-) + ADP + phosphate  (intracellular)
   Genes: wOo_01240 or wOo_04590
   KEGG R00943

15. 5,6,7,8-tetrahydrofolate:NADP+ oxidoreductase (MNXR14707_i), EC 1.5.1.3
   2 H(+) + 2 NADPH + folate ⇌ 2 NADP(+) + (6S)-5,6,7,8-tetrahydrofolate  (intracellular)
   Genes: wOo_06870
   KEGG R00940

16. 5,10-methylenetetrahydrofolate:NADP+ oxidoreductase (MNXR3642_i), EC 1.5.1.5
   (6R)-5,10-methylenetetrahydrofolate + NADP(+) ⇌ (6R)-5,10-methenyltetrahydrofolate + NADPH  (intracellular)
   Genes: wOo_03180
   KEGG R01220

17. 5,10-Methylenetetrahydrofolate:D-alanine 2-hydroxymethyltransferase (MNXR14750_i), EC 2.1.2.7
   D-alanine zwitterion + (6R)-5,10-methylenetetrahydrofolate + H2O ⇌ 2-methylserine zwitterion + (6S)-5,6,7,8-tetrahydrofolate  (intracellular)
   Genes: wOo_04430
   KEGG R01225

18. S-aminomethyldihydrolipoylprotein:(6S)-tetrahydrofolate aminomethyltransferase (ammonia-forming) (MNXR55550_i), EC 2.1.2.10
   NH4(+) + dihydrolipoylprotein + (6R)-5,10-methylenetetrahydrofolate ⇌ (6S)-5,6,7,8-tetrahydrofolate + S(8)-aminomethyldihydrolipoylprotein  (intracellular)
   Genes: wOo_04430
   KEGG R04125

Genes: wOo_04590, wOo_01240, wOo_03250, wOo_04430, wOo_06870, wOo_03180, wOo_10560